P1_B12 (Mvgnu/glyclact): Glycine, serine and threonine metabolism
Organism: an organism or community that the file does not name
4 reactions and 2 genes.
The model file names no subsystems; reactions are grouped by the subsystem or pathway that their identifiers have in BiGG, VMH, KEGG or MetaCyc, so a group may be only a fragment of its pathway.

- Glycine + H+ + Succinyl-CoA ⇌ 5-Amino-4-oxopentanoate + CO2 + Coenzyme A in the cytosol. ALAS, no gene assigned.
- Betaine aldehyde + H2O + Nicotinamide adenine dinucleotide → Glycine betaine + 2 H+ + Nicotinamide adenine dinucleotide - reduced in the cytosol. Betaine-aldehyde dehydrogenase (EC 1.2.1.8), no gene assigned. Rhea 15305, 15306; KEGG R02565; MetaNetX MNXR96237.
- L-2,4-Diaminobutanoate + 2-Oxoglutarate + H+ → L-Aspartate 4-semialdehyde + L-Glutamate in the cytosol. DABAAT (EC 2.6.1.76), encoded by BKBDPBAP_04427. Rhea 11160, 11161; KEGG R06977; MetaNetX MNXR97074.
- L-Serine ⇌ D-Serine in the cytosol. Serine racemase (EC 5.1.1.10, 5.1.1.18), encoded by BKBDPBAP_01728. Rhea 10980, 10981; KEGG R00589; MetaNetX MNXR104348.